One subsystem of ASYNPD (opencobra/COBRA.papers), a genome-scale metabolic model of Homo sapiens: 34 reactions and 33 genes.

- 9 Proton + 6 Nicotinamide Adenine Dinucleotide Phosphate - Reduced + Acetyl Coenzyme A + 3 Malonyl Coenzyme A => 3 Water + 6 Nicotinamide Adenine Dinucleotide Phosphate + 3 Carbon Dioxide + 3 Coenzyme A + Octanoyl Coenzyme A (N-C8:0 Coenzyme A) in the cytosol. Fatty Acyl Coenzyme A Synthase (N-C8:0CoA), Lumped Reaction (EC 2.3.1.86), encoded by FASN. PMID 11756679, 15507492, 2669958.
- 3 Proton + 2 Nicotinamide Adenine Dinucleotide Phosphate - Reduced + Octanoyl Coenzyme A (N-C8:0 Coenzyme A) + Malonyl Coenzyme A => Water + 2 Nicotinamide Adenine Dinucleotide Phosphate + Carbon Dioxide + Coenzyme A + Decanoyl Coenzyme A (N-C10:0 Coenzyme A) in the cytosol. Fatty Acyl Coenzyme A Synthase (N-C10:0CoA) (EC 2.3.1.86), encoded by (FASN) or (FASN and ELOVL6) and (ELOVL5) and (ELOVL2). PMID 11756679, 15507492, 2669958.
- 3 Proton + 2 Nicotinamide Adenine Dinucleotide Phosphate - Reduced + Malonyl Coenzyme A + Decanoyl Coenzyme A (N-C10:0 Coenzyme A) => Water + 2 Nicotinamide Adenine Dinucleotide Phosphate + Carbon Dioxide + Coenzyme A + Lauroyl Coenzyme A in the cytosol. Fatty-Acyl Coenzyme A Synthase (N-C12:0CoA) (EC 2.3.1.86), encoded by (FASN) or (FASN and ELOVL6) and (ELOVL5) and (ELOVL2). PMID 11756679, 15507492.
- 3 Proton + 2 Nicotinamide Adenine Dinucleotide Phosphate - Reduced + Malonyl Coenzyme A + Lauroyl Coenzyme A => Water + 2 Nicotinamide Adenine Dinucleotide Phosphate + Carbon Dioxide + Coenzyme A + Myristoyl Coenzyme A in the cytosol. Fatty-Acyl Coenzyme A Synthase (N-C14:0CoA) (EC 2.3.1.86), encoded by (FASN) or (FASN and ELOVL6) and (ELOVL5) and (ELOVL2). PMID 11756679, 15507492, 2669958.
- 3 Proton + 2 Nicotinamide Adenine Dinucleotide Phosphate - Reduced + Myristoyl Coenzyme A + Malonyl Coenzyme A => Water + 2 Nicotinamide Adenine Dinucleotide Phosphate + Carbon Dioxide + Coenzyme A + Palmitoyl Coenzyme A (N-C16:0 Coenzyme A) in the cytosol. Fatty-Acyl Coenzyme A Synthase (N-C16:0CoA) (EC 2.3.1.86), encoded by (FASN) or (FASN and ELOVL6) and (ELOVL5) and (ELOVL2). PMID 11756679, 15507492, 2669958.
- Oxygen + Proton + Nicotinamide Adenine Dinucleotide - Reduced + Palmitoyl Coenzyme A (N-C16:0 Coenzyme A) => 2 Water + Nicotinamide Adenine Dinucleotide + Palmitoleyl Coenzyme A in the cytosol. Palmitoyl Coenzyme A Desaturase (N-C16:0CoA -> N-C16:1CoA) (EC 1.14.19.1), encoded by SCD. PMID 14967823. for homo sapiens, noted to actually be NADH-cyt b5, using NADH at present NJ
- 3 Proton + 2 Nicotinamide Adenine Dinucleotide Phosphate - Reduced + Palmitoyl Coenzyme A (N-C16:0 Coenzyme A) + Malonyl Coenzyme A => Water + 2 Nicotinamide Adenine Dinucleotide Phosphate + Carbon Dioxide + Coenzyme A + Stearoyl Coenzyme A (N-C18:0 Coenzyme A) in the cytosol. Fatty-Acyl Coenzyme A Synthase (N-C18:0CoA) (EC 2.3.1.86), encoded by (FASN) or (FASN and ELOVL6) and (ELOVL5) and (ELOVL2). PMID 11756679, 15507492, 2669958.
- Oxygen + Proton + Nicotinamide Adenine Dinucleotide - Reduced + Stearoyl Coenzyme A (N-C18:0 Coenzyme A) => 2 Water + Nicotinamide Adenine Dinucleotide + Octadecenoyl Coenzyme A (N-C18:1 Coenzyme A) in the cytosol. Stearoyl Coenzyme A Desaturase (N-C18:0CoA -> N-C18:1CoA) (EC 1.14.19.1), encoded by SCD. PMID 14967823. for homo sapiens, noted to actually be NADH-cyt b5, using NADH at present NJ
- Oxygen + Proton + Nicotinamide Adenine Dinucleotide Phosphate - Reduced + Octadecenoyl Coenzyme A (N-C18:1 Coenzyme A) => 2 Water + Nicotinamide Adenine Dinucleotide Phosphate + (6Z,9Z)-Octadecadienoyl Coenzyme A in the cytosol. HMR 2359 (EC 1.14.19.-), encoded by FADS2 or FADS1 or FADS3.
- Proton + Stearoyl Coenzyme A (N-C18:0 Coenzyme A) + Malonyl Coenzyme A => Carbon Dioxide + Coenzyme A + 3-Oxoeicosanoyl Coenzyme A in the cytosol. RE0565 (EC 2.3.1.199), encoded by ELOVL4 or ELOVL6 or ELOVL5 or ELOVL2. PMID 10479480.
- Proton + Nicotinamide Adenine Dinucleotide Phosphate - Reduced + 3-Oxoeicosanoyl Coenzyme A <=> Nicotinamide Adenine Dinucleotide Phosphate + 3-Hydroxyeicosanoyl Coenzyme A in the cytosol. RE0566, no gene assigned. PMID 10479480.
- 3-Hydroxyeicosanoyl Coenzyme A <=> Water + (2E)-Eicosenoyl Coenzyme A in the cytosol. RE0567, no gene assigned. PMID 10479480.
- Proton + Nicotinamide Adenine Dinucleotide Phosphate - Reduced + (2E)-Eicosenoyl Coenzyme A <=> Nicotinamide Adenine Dinucleotide Phosphate + Arachidoyl Coenzyme A in the cytosol. RE0568, encoded by RPL14. PMID 10479480.
- Proton + Arachidoyl Coenzyme A + Malonyl Coenzyme A => Carbon Dioxide + Coenzyme A + 3-Oxodocosanoyl Coenzyme A in the cytosol. RE0569, encoded by ELOVL4 or ELOVL6 or ELOVL5 or ELOVL2. PMID 10479480.
- Proton + Nicotinamide Adenine Dinucleotide Phosphate - Reduced + 3-Oxodocosanoyl Coenzyme A <=> Nicotinamide Adenine Dinucleotide Phosphate + 3-Hydroxydocosanoyl Coenzyme A in the cytosol. RE0570 (EC 1.1.1.330), no gene assigned. PMID 10479480.
- 3-Hydroxydocosanoyl Coenzyme A <=> Water + (2E)-Docosenoyl Coenzyme A in the cytosol. RE0571 (EC 4.2.1.134), no gene assigned. PMID 10479480.
- Proton + Nicotinamide Adenine Dinucleotide Phosphate - Reduced + (2E)-Docosenoyl Coenzyme A => Nicotinamide Adenine Dinucleotide Phosphate + Docosanoyl Coenzyme A in the cytosol. Very-Long-Chain Enoyl Coenzyme A Reductase (EC 1.3.1.93), encoded by TECR or TECRL. PMID 10479480.
- Water + Docosanoyl Coenzyme A <=> Proton + Coenzyme A + Docosanoic Acid in the cytosol. Palmitoyl Coenzyme A Hydrolase (EC 3.1.2.2), encoded by ACOT6 or ACOT1 or BAAT. PMID 10092594, 10578051, 16103133, 16940157, 9153233.
- Proton + Malonyl Coenzyme A + Docosanoyl Coenzyme A => Carbon Dioxide + Coenzyme A + 3-Oxotetracosanoyl Coenzyme A in the cytosol. Very-Long-Chain 3-Oxoacyl Coenzyme A Synthase (EC 2.3.1.199), encoded by ELOVL5 or ELOVL1 or ELOVL4 or ELOVL3 or ELOVL7 or ELOVL6 or ELOVL2. PMID 10479480.
- Proton + Nicotinamide Adenine Dinucleotide Phosphate - Reduced + 3-Oxotetracosanoyl Coenzyme A <=> Nicotinamide Adenine Dinucleotide Phosphate + 3-Hydroxytetracosanoyl Coenzyme A in the cytosol. RE0574 (EC 1.1.1.330), no gene assigned. PMID 10479480.
- 3-Hydroxytetracosanoyl Coenzyme A <=> Water + (2E)-Tetracosenoyl Coenzyme A in the cytosol. RE0575, no gene assigned. PMID 10479480.
- Proton + Nicotinamide Adenine Dinucleotide Phosphate - Reduced + (2E)-Tetracosenoyl Coenzyme A <=> Nicotinamide Adenine Dinucleotide Phosphate + Tetracosanoyl Coenzyme A in the cytosol. RE0576, no gene assigned. PMID 10479480.
- Proton + Nicotinamide Adenine Dinucleotide Phosphate - Reduced + (2E)-Octadecenoyl Coenzyme A <=> Nicotinamide Adenine Dinucleotide Phosphate + Stearoyl Coenzyme A (N-C18:0 Coenzyme A) in the cytosol. RE0583C (EC 2.7.4.6), no gene assigned. PMID 10479480.
- Oxygen + Proton + Nicotinamide Adenine Dinucleotide Phosphate - Reduced + Stearoyl Coenzyme A (N-C18:0 Coenzyme A) => 2 Water + Nicotinamide Adenine Dinucleotide Phosphate + Octadecenoyl Coenzyme A (N-C18:1 Coenzyme A) in the cytosol. Stearoyl Coenzyme A 9-Desaturase (EC 1.14.19.1), encoded by SCD or SCD5 or FADS6.
- Oxygen + Proton + Nicotinamide Adenine Dinucleotide Phosphate - Reduced + Stearoyl Coenzyme A (N-C18:0 Coenzyme A) => 2 Water + Nicotinamide Adenine Dinucleotide Phosphate + 9E-Octadecenoic Acid in the cytosol. Stearoyl Coenzyme A 9-Desaturase (EC 1.14.19.1), encoded by SCD or SCD5.
- Proton + Palmitoyl Coenzyme A (N-C16:0 Coenzyme A) + Malonyl Coenzyme A => Carbon Dioxide + Coenzyme A + 3-Oxooctadecanoyl Coenzyme A in the cytosol. Very-Long-Chain 3-Oxoacyl Coenzyme A Synthase (EC 2.3.1.199), encoded by ELOVL5 or ELOVL1 or ELOVL4 or ELOVL3 or ELOVL7 or ELOVL6 or ELOVL2. PMID 16564093, 19505953, 17583696, 12032166, 11567032.
- Proton + Nicotinamide Adenine Dinucleotide Phosphate - Reduced + 3-Oxooctadecanoyl Coenzyme A <=> Nicotinamide Adenine Dinucleotide Phosphate + 3-Hydroxyoctadecanoyl Coenzyme A in the cytosol. RE0581 (EC 1.1.1.2), no gene assigned. PMID 10479480.
- 3-Hydroxyoctadecanoyl Coenzyme A => Water + (2E)-Octadecenoyl Coenzyme A in the cytosol. Very-Long-Chain (3R)-3-Hydroxyacyl Coenzyme A Dehydratase (EC 4.2.1.134), encoded by HACD3 or HIGD2A or HACD1 or HACD4 or HACD2. PMID 16564093, 4379659.
- Oxygen + Proton + Nicotinamide Adenine Dinucleotide Phosphate - Reduced + Palmitoyl Coenzyme A (N-C16:0 Coenzyme A) => 2 Water + Nicotinamide Adenine Dinucleotide Phosphate + Palmitoleyl Coenzyme A in the cytosol. Stearoyl Coenzyme A 9-Desaturase (EC 1.14.19.1), encoded by SCD or SCD5.
- Oxygen + Proton + Nicotinamide Adenine Dinucleotide Phosphate - Reduced + Palmitoyl Coenzyme A (N-C16:0 Coenzyme A) => 2 Water + Nicotinamide Adenine Dinucleotide Phosphate + 7Z-Hexadecenoyl Coenzyme A in the cytosol. Stearoyl Coenzyme A 9-Desaturase (EC 1.14.19.1), encoded by SCD or SCD5.
- Oxygen + Proton + Nicotinamide Adenine Dinucleotide Phosphate - Reduced + Myristoyl Coenzyme A => 2 Water + Nicotinamide Adenine Dinucleotide Phosphate + 9E-Tetradecenoyl Coenzyme A in the cytosol. Stearoyl Coenzyme A 9-Desaturase (EC 1.14.19.1), encoded by SCD or SCD5.
- 20 Proton + 14 Nicotinamide Adenine Dinucleotide Phosphate - Reduced + Acetyl Coenzyme A + 7 Malonyl Coenzyme A => 6 Water + 14 Nicotinamide Adenine Dinucleotide Phosphate + 7 Carbon Dioxide + 8 Coenzyme A + Hexadecanoate (N-C16:0) in the cytosol. B-Ketoacyl Synthetase (Palmitate, N-C16:0) (EC 2.3.1.85), encoded by (FASN) or (FASN and ELOVL6) and (ELOVL5) and (ELOVL2). PMID 11756679, 15507492, 2669958.
- Adenosine Triphosphate + Coenzyme A + 9E-Tetradecenoic Acid (N-C14:1) => Adenosine Monophosphate + Diphosphate + 9E-Tetradecenoyl Coenzyme A in the cytosol. Long-Chain-Fatty-Acid Coenzyme A Ligase (EC 6.2.1.3), encoded by ACSL4 or ACSBG1 or ACSL3 or ACSBG2 or SLC27A2 or ACSL1 or ACSL6 or ACSL5.
- Adenosine Triphosphate + Coenzyme A + Vaccenic Acid => Adenosine Monophosphate + Diphosphate + 11Z-Octadecenoyl Coenzyme A in the cytosol. Long-Chain-Fatty-Acid Coenzyme A Ligase (EC 6.2.1.3), encoded by ACSL4 or ACSBG1 or ACSL3 or ACSBG2 or SLC27A2 or ACSL1 or ACSL6 or ACSL5.

Subsystem: Fatty acid synthesis